AGORA2 Bacillus cereus VD118, a genome-scale metabolic model of Bacillus cereus VD118: subsystems with one or two reactions

D-Arginine and D-ornithine metabolism
1. D-Arginine:2-oxoglutarate aminotransferase
   2-Oxocarboxylate + D-arginine ⇌ 5-Guanidino-2-oxopentanoate + D-Amino acid + H+  (cytosol)
   Genes: WP_002159840.1 or WP_016104740.1
2. D-Ornithine:2-oxoglutarate aminotransferase
   2-Oxocarboxylate + D-ornithinium(1+) ⇌ 5-amino-2-oxopentanoic acid + D-Amino acid + H+  (cytosol)
   Genes: WP_002159840.1 or WP_016104740.1

Toluene degradation
1. (3S)-3-Hydroxyacyl-CoA:NAD+ oxidoreductase
   (Hydroxymethylphenyl)succinyl-CoA + NAD+ ⇌ Benzoylsuccinyl-CoA + H+ + NADH  (cytosol)
   Genes: IIQ_RS26095 or IIQ_RS15260
2. 4-Carboxymethyl-4-methylbut-2-en-1,4-olide methylmutase
   4-Methylmuconolactone ⇌ 3-Methylmuconolactone  (cytosol)
   Genes: WP_000839367.1

Carbon fixation pathways in prokaryotes
1. 3-Hydroxypropionyl-CoA hydro-lyase
   3-hydroxypropanoyl-CoA(4-) ⇌ H2O + acryloyl-CoA(4-)  (cytosol)
   Genes: WP_016106546.1 or IIQ_RS23665 or WP_002088868.1 or WP_002161387.1 or WP_002160412.1 or WP_002158290.1 or WP_016104780.1 or WP_016103858.1
2. 3-Hydroxypropionyl-CoA Synthatase
   3-hydroxypropanoyl-CoA(4-) + ADP + phosphate ⇌ 3-hydroxypropionate + ATP + CoA  (cytosol)
   Genes: IIQ_RS12140

Glycine, serine and threonine metabolism
1. 2-Aminobut-2-enoate aminohydrolase (spontaneous)
   2-Aminobut-2-enoate + H2O ⇌ 2-Oxobutanoate + Ammonium  (cytosol)
   Genes: WP_016105358.1

Steroid metabolism
1. Acetyl-CoA:cortisol O-acetyltransferase
   Acetyl-CoA + cortisol ⇌ CoA + Hydrocortisone acetate  (cytosol)
   Genes: WP_016103297.1
2. 3alpha,7alpha,24-trihydroxy-5beta-cholestanoyl-CoA oxidoreductase (NAD)
   25(S)-trihydroxycoprostanoyl-CoA + NAD+ ⇌ 3a,7a-Dihydroxy-5b-24-oxocholestanoyl-CoA + H+ + NADH  (cytosol)
   Genes: IIQ_RS15260 or IIQ_RS26095

Phosphonate and phosphinate metabolism
1. 2 aminoethylphosphonate pyruvate transaminase, EC 2.6.1.37
   (2-Aminoethyl)phosphonate + Pyruvate → L-alanine + Phosphonoacetaldehyde  (cytosol)
   Genes: IIQ_RS07610
2. Phosphonoacetate phosphonohydrolase
   H2O + Phosphonoacetate ⇌ Acetate + phosphate  (cytosol)
   Genes: WP_016105632.1

Indole alkaloid biosynthesis
1. 17-O-acetylnorajmaline:NADP+ oxidoreductase
   17-O-Acetylnorajmaline + NADP+ ⇌ 1,2-Dihydrovomilenine + 2 H+ + NADPH  (cytosol)
   Genes: WP_002201187.1

Atrazine degradation
1. biuret amidohydrolase
   Biuret + H2O ⇌ Allophanate + Ammonium  (cytosol)
   Genes: WP_002160674.1 or IIQ_RS20945 or WP_002014496.1 or IIQ_RS20415
2. Biuret amidohydrolase
   Biuret + H2O + H+ ⇌ CO2 + Ammonium + Urea  (cytosol)
   Genes: IIQ_RS20945 or WP_002160674.1 or IIQ_RS20415 or WP_002014496.1

C5-branched dibasic acid metabolism
1. (3S)-citryl-CoA oxaloacetate-lyase (acetyl-CoA-forming)
   (3S)-Citryl-CoA ⇌ Acetyl-CoA + H+ + Oxaloacetate  (cytosol)
   Genes: IIQ_RS28685

Oxidative phosphorylation
1. Cytochrome Cbb3 oxidase (Ubiquinol), EC 1.10.3.10
   4 H+ [cytosol] + 0.5 O2 [cytosol] + Ubiquinol-8 [cytosol] → H2O [cytosol] + 4 H+ [extracellular space] + Ubiquinone-8 [cytosol]
   Genes: 1053231.3.4287_8.peg or 1053231.3.4288_7.peg or 1053231.3.4289_6.peg or 1053231.3.4290_5.peg
2. Inorganic Diphosphatase, EC 3.6.1.1
   H2O + Diphosphate → H+ + 2 phosphate  (cytosol)
   Genes: WP_002110312.1 or IIQ_RS14125

Nicotine degradation
1. 2,3-Dimethylmalate pyruvate-lyase
   2,3-Dimethylmalate ⇌ Propionate + Pyruvate  (cytosol)
   Genes: WP_002112539.1

tRNA Charging
1. glutamyl-tRNA reductase, EC 1.2.1.70
   L-Glutamyl-tRNA(Glu) + H+ + NADPH → L-Glutamate 1-semialdehyde + NADP+ + tRNA (Glu)  (cytosol)
   Genes: WP_016106247.1 or IIQ_RS23370
2. Glutamyl-tRNA synthetase, EC 6.1.1.17
   ATP + L-glutamate + tRNA (Glu) → AMP + L-Glutamyl-tRNA(Glu) + Diphosphate  (cytosol)
   Genes: IIQ_RS00065

Arachidonic acid metabolism
1. Glutathione Peroxidase, EC 1.11.1.9
   5(S)-HPETE(1-) + 2 Reduced glutathione → 5(S)-HETE + Oxidized glutathione + H2O  (cytosol)
   Genes: WP_016102133.1

Ubiquinone synthesis
1. S-Adenosyl-L-Methionine:Protein-C-Terminal-S-Farnesyl-L-Cysteine O-Methyltransferase, EC 2.1.1.100
   Protein C-Terminal S-Farnesyl-L-Cysteine + S-Adenosyl-L-methionine → Protein C-Terminal S-Farnesyl-L-Cysteine Methyl Ester + S-Adenosyl-L-homocysteine + H+  (cytosol)
   Genes: WP_016104859.1

Biosynthesis of siderophore group nonribosomal peptides
1. isochorismatase, EC 3.3.2.1
   H2O + Isochorismate → 2,3-Dihydro-2,3-dihydroxybenzoate + Pyruvate  (cytosol)
   Genes: WP_016105174.1 or IIQ_RS22365 or WP_016104358.1 or IIQ_RS08880 or WP_016103390.1 or WP_002157996.1 or WP_002201224.1 or IIQ_RS14720 or WP_016104788.1 or IIQ_RS14715 or IIQ_RS01210
2. Isochorismate pyruvate-lyase (salicylate-forming), EC 4.1.99.-
   Isochorismate → Pyruvate + Salicylic acid, o-Hydroxybenzoic acid  (cytosol)
   Genes: WP_016106133.1 or IIQ_RS22095

Taurine and hypotaurine metabolism
1. 3-Sulfoalanine Carboxy-Lyase, EC 4.1.1.15, 4.1.1.29
   L-cysteate(1-) + H+ → CO2 + Taurine  (cytosol)
   Genes: WP_016106045.1 or IIQ_RS20880 or WP_016106810.1
2. L-arginine:taurine amidinotransferase
   L-arginine + Taurine ⇌ Ornithine + Taurocyamine  (cytosol)
   Genes: IIQ_RS02660

Histone phosphorylation
1. [Protein]-L-serine epimerase
   Protein serine ⇌ [Protein]-D-serine  (cytosol)
   Genes: IIQ_RS04765 or WP_016106274.1 or WP_016103829.1 or IIQ_RS23540
2. ATP:protein-L-histidine N(pi)-phosphotransferase
   ATP + Protein histidine → ADP + H+ + Protein N-pros-phosphohistidine  (cytosol)
   Genes: IIQ_RS24205 or WP_002160234.1

Limonene and pinene degradation
1. cis-2-Methyl-5-isopropylhexa-2,5-dienal dehydrogenase
   cis-2-Methyl-5-isopropylhexa-2,5-dienal + H2O + NAD+ ⇌ cis-2-Methyl-5-isopropylhexa-2,5-dienoic acid + 2 H+ + NADH  (cytosol)
   Genes: IIQ_RS19855 or WP_002014577.1
2. trans-2-Methyl-5-isopropylhexa-2,5-dienal dehydrogenase
   H2O + NAD+ + trans-2-Methyl-5-isopropylhexa-2,5-dienal ⇌ 2 H+ + NADH + trans-2-Methyl-5-isopropylhexa-2,5-dienoic acid  (cytosol)
   Genes: IIQ_RS19855 or WP_002014577.1

Primary amine metabolism
1. N-Methyl-2-oxoglutaramate methylamidohydrolase
   H2O + N-Methyl-2-oxoglutaramate ⇌ 2-Oxoglutarate + methylammonium  (cytosol)
   Genes: WP_016104632.1 or WP_002160472.1

Naphthalene degradation
1. Spore photoproduct lyase (EC 4.1.99.-)
   2-Methylnaphthalene + Fumarate → Naphthyl-2-methyl-succinic acid  (cytosol)
   Genes: IIQ_RS22095 or WP_016106133.1
2. Acetyl-CoA:acetoacetyl-CoA transferase, alpha subunit (EC 2.8.3.8), EC 2.8.3.-
   Naphthyl-2-methyl-succinic acid + Succinyl-CoA ⇌ Naphthyl-2-methyl-succinyl-CoA + Succinate  (cytosol)
   Genes: IIQ_RS11905 and IIQ_RS11900

Cyanoamino acid metabolism
1. (Z)-phenylacetaldehyde-oxime hydro-lyase
   (Z)-Phenylacetaldehyde oxime ⇌ Benzyl cyanide + H2O  (cytosol)
   Genes: IIQ_RS10935 or IIQ_RS00870 or WP_002159533.1 or WP_016104637.1

Aminophosphonate metabolism
1. phosphonoacetaldehyde hydrolase, EC 3.11.1.1
   H2O + Phosphonoacetaldehyde → Acetaldehyde + phosphate  (cytosol)
   Genes: WP_016104250.1 or IIQ_RS07605

Lipoate metabolism
1. RE1944, EC 2.3.1.65
   ATP + Lipoate ⇌ lipoyl-AMP(1-) + Diphosphate  (cytosol)
   Genes: IIQ_RS06525

Isoquinoline alkaloid biosynthesis
1. S-Adenosyl-L-methionine:unsaturated-phospholipid methyltransferase
   S-Adenosyl-L-methionine + Phospholipid olefinic fatty acid ⇌ S-Adenosyl-L-homocysteine + H+ + Phospholipid methylene fatty acid  (cytosol)
   Genes: IIQ_RS08535

Others
1. triphosphoribosyl-dephospho-CoA synthase
   ATP + Dephospho-CoA + H+ ⇌ Adenine + 2-(5-triphosphoribosyl)-3-dephospho-CoA  (cytosol)
   Genes: IIQ_RS27460 or WP_002113046.1 or IIQ_RS20530
2. Peptide-methionine thioredoxin-disulfide S-oxidoreductase
   H2O + Peptide-L-methionine + Oxidized thioredoxin ⇌ Peptide-L-methionine (R)-S-oxide + Reduced thioredoxin  (cytosol)
   Genes: IIQ_RS28055

CoA catabolism
1. ATP:Pantothenate 4-Phosphotransferase, EC 2.7.1.33
   N-[(R)-pantothenoyl]-L-cysteinate + ATP ⇌ N-((R)-4-Phosphopantothenoyl)-L-cysteine + ADP + H+  (cytosol)
   Genes: WP_016106822.1